E. coli iJR904 (bioasp/meneco-pp): Cofactor and Prosthetic Group Biosynthesis
Organism: an organism or community that the file does not name
75 reactions.
The model file names no subsystems; reactions are grouped by the subsystem or pathway that their identifiers have in BiGG, VMH, KEGG or MetaCyc, so a group may be only a fragment of its pathway.

1. 4-amino-4-deoxychorismate synthase, EC 2.6.1.85
   Chorismate + gln-L -> glu-L + 4-amino-4-deoxychorismate  (cytosol)

2. 4-aminobenzoate synthase, EC 4.1.3.38
   4-amino-4-deoxychorismate -> Pyruvate + H+ + 4-Aminobenzoate  (cytosol)

3. 1-deoxy-D-xylulose 5-phosphate synthase, EC 2.2.1.7
   Glyceraldehyde 3-phosphate + H+ + Pyruvate -> CO2 + 1-deoxy-D-xylulose 5-phosphate  (cytosol)

4. Pyridoxine 5'-phosphate synthase
   1-deoxy-D-xylulose 5-phosphate + Nicotinamide adenine dinucleotide + O-Phospho-4-hydroxy-L-threonine -> CO2 + H+ + 2 H2O + Phosphate + Pyridoxine 5'-phosphate + Nicotinamide adenine dinucleotide - reduced  (cytosol)

5. Pyridoxine 5-phosphate phosphatase, EC 3.1.3.74
   H2O + Pyridoxine 5'-phosphate -> Pyridoxine + Phosphate  (cytosol)

6. Dihydrofolate synthase, EC 6.3.2.12, 6.3.2.17
   ATP C10H12N5O13P3 + Dihydropteroate + glu-L -> ADP C10H12N5O10P2 + 7,8-Dihydrofolate + Phosphate  (cytosol)

7. Dihydrofolate reductase, EC 1.5.1.3
   7,8-Dihydrofolate + H+ + Nicotinamide adenine dinucleotide phosphate - reduced <-> Nicotinamide adenine dinucleotide phosphate + 5,6,7,8-Tetrahydrofolate  (cytosol)

8. Gamma-glutamylcysteine synthetase, EC 6.3.2.2
   ATP C10H12N5O13P3 + cys-L + glu-L -> ADP C10H12N5O10P2 + H+ + Gamma-L-Glutamyl-L-cysteine + Phosphate  (cytosol)

9. O-Phospho-4-hydroxy-L-threonine:2-oxoglutarate aminotransferase, EC 2.6.1.52
   glu-L + 2-Oxo-3-hydroxy-4-phosphobutanoate <-> 2-Oxoglutarate + O-Phospho-4-hydroxy-L-threonine  (cytosol)

10. 2-oxoglutarate decarboxylase, EC 4.1.1.71
   2-Oxoglutarate + H+ + Thiamine diphosphate -> CO2 + Succinate semialdehyde-thiamin diphosphate anion  (cytosol)

11. 2-succinyl-6-hydroxy-2,4-cyclohexadiene 1-carboxylate synthase
   Isochorismate + Succinate semialdehyde-thiamin diphosphate anion -> Pyruvate + Thiamine diphosphate + 2-Succinyl-6-hydroxy-2,4-cyclohexadiene-1-carboxylate  (cytosol)

12. O-succinylbenzoate-CoA synthase, EC 4.2.1.113
   2-Succinyl-6-hydroxy-2,4-cyclohexadiene-1-carboxylate -> O-Succinylbenzoate + H2O  (cytosol)

13. O-succinylbenzoate-CoA ligase, EC 6.2.1.26
   ATP C10H12N5O13P3 + Coenzyme A + O-Succinylbenzoate -> O-Succinylbenzoyl-CoA + Diphosphate + AMP C10H12N5O7P  (cytosol)

14. Naphthoate synthase, EC 4.1.3.36
   O-Succinylbenzoyl-CoA -> 1,4-Dihydroxy-2-naphthoate + Coenzyme A  (cytosol)

15. 1,4-dihydroxy-2-naphthoate octaprenyltransferase
   1,4-Dihydroxy-2-naphthoate + All-trans-Octaprenyl diphosphate -> CO2 + H+ + Diphosphate + 2-Demethylmenaquinone 8  (cytosol)

16. S-adenosylmethione:2-demethylmenaquinone methyltransferase
   2-Demethylmenaquinone 8 + S-Adenosyl-L-methionine -> H+ + Menaquinone 8 + S-Adenosyl-L-homocysteine  (cytosol)

17. L-aspartate oxidase
   asp-L + Menaquinone 8 -> Menaquinol 8 + Iminoaspartate  (cytosol)

18. 4-Hydroxy-L-threonine synthase, EC 4.2.3, 4.2.3.1
   H2O + O-Phospho-4-hydroxy-L-threonine -> 4-Hydroxy-L-threonine + Phosphate  (cytosol)

19. Adenosyl cobinamide kinase, EC 2.7.1.156
   Adenosyl cobinamide + ATP C10H12N5O13P3 -> ADP C10H12N5O10P2 + H+ + Adenosyl cobinamide phosphate  (cytosol)

20. 5-amino-6-(5-phosphoribosylamino)uracil reductase, EC 1.1.1.193
   5-Amino-6-(5'-phosphoribosylamino)uracil + H+ + Nicotinamide adenine dinucleotide phosphate - reduced -> Nicotinamide adenine dinucleotide phosphate + 5-Amino-6-(5'-phosphoribitylamino)uracil  (cytosol)

21. Biotin sulfoxide reductase
   D-biotin d-sulfoxide + H+ + Nicotinamide adenine dinucleotide - reduced -> H2O + Biotin + Nicotinamide adenine dinucleotide  (cytosol)

22. Biotin synthase (ala-L producing)
   cys-L + Dethiobiotin <-> 2 H+ + ala-L + Biotin  (cytosol)

23. Alanine transaminase
   ala-L + Pyridoxal 5'-phosphate -> Pyruvate + Pyridoxamine 5'-phosphate  (cytosol)

24. Pyridoxamine 5'-phosphate oxidase, EC 1.4.3.5
   H2O + O2 + Pyridoxamine 5'-phosphate -> Hydrogen peroxide + Pyridoxal 5'-phosphate + Ammonium  (cytosol)

25. D-alanine transaminase
   ala-D + Pyridoxal 5'-phosphate -> Pyruvate + Pyridoxamine 5'-phosphate  (cytosol)

26. 8-amino-7-oxononanoate synthase, EC 2.3.1.47
   ala-L + H+ + Pimeloyl-CoA <-> CO2 + Coenzyme A + 8-Amino-7-oxononanoate  (cytosol)

27. Adenosylmethionine-8-amino-7-oxononanoate transaminase, EC 2.6.1.62
   8-Amino-7-oxononanoate + S-Adenosyl-L-methionine <-> 7,8-Diaminononanoate + S-Adenosyl-4-methylthio-2-oxobutanoate  (cytosol)

28. Biotin sulfoxide reductase, EC 1.-.-.-
   D-biotin d-sulfoxide + H+ + Nicotinamide adenine dinucleotide phosphate - reduced -> Nicotinamide adenine dinucleotide phosphate + H2O + Biotin  (cytosol)

29. 3,4-Dihydroxy-2-butanone-4-phosphate synthase, EC 4.1.99.12
   ru5p-D -> H+ + 3,4-dihydroxy-2-butanone 4-phosphate + Formate  (cytosol)

30. Riboflavin synthase, EC 2.5.1.78, 2.5.1.9
   4-(1-D-Ribitylamino)-5-aminouracil + 3,4-dihydroxy-2-butanone 4-phosphate -> 6,7-Dimethyl-8-(1-D-ribityl)lumazine + 2 H2O + Phosphate  (cytosol)

31. Riboflavin synthase, EC 2.5.1.9
   2 6,7-Dimethyl-8-(1-D-ribityl)lumazine -> 4-(1-D-Ribitylamino)-5-aminouracil + Riboflavin C17H20N4O6  (cytosol)

32. Riboflavin kinase, EC 2.7.1.26
   ATP C10H12N5O13P3 + Riboflavin C17H20N4O6 -> ADP C10H12N5O10P2 + H+ + FMN C17H19N4O9P  (cytosol)

33. 2,3-dihydro-2,3-dihydroxybenzoate dehydrogenase, EC 1.3.1.28
   2,3-Dihydro-2,3-dihydroxybenzoate + Nicotinamide adenine dinucleotide <-> H+ + 2,3-Dihydroxybenzoate + Nicotinamide adenine dinucleotide - reduced  (cytosol)

34. 1-hydroxy-2-methyl-2-(E)-butenyl 4-diphosphate reductase (dmpp), EC 1.17.1.2
   1-hydroxy-2-methyl-2-(E)-butenyl 4-diphosphate + H+ + Nicotinamide adenine dinucleotide - reduced -> Dimethylallyl diphosphate + H2O + Nicotinamide adenine dinucleotide  (cytosol)

35. 2-dehydropantoate 2-reductase, EC 1.1.1.169
   2-Dehydropantoate + H+ + Nicotinamide adenine dinucleotide phosphate - reduced -> Nicotinamide adenine dinucleotide phosphate + (R)-Pantoate  (cytosol)

36. Erythrose 4-phosphate dehydrogenase, EC 1.2.1.72
   D-Erythrose 4-phosphate + H2O + Nicotinamide adenine dinucleotide <-> 2 H+ + 4-Phospho-D-erythronate + Nicotinamide adenine dinucleotide - reduced  (cytosol)

37. Glutamyl-tRNA reductase, EC 1.2.1.70
   L-Glutamyl-tRNA(Glu) + H+ + Nicotinamide adenine dinucleotide phosphate - reduced -> L-Glutamate 1-semialdehyde + Nicotinamide adenine dinucleotide phosphate + TRNA (Glu)  (cytosol)

38. Geranyltranstransferase, EC 2.5.1.10
   Geranyl diphosphate + Isopentenyl diphosphate -> Farnesyl diphosphate + Diphosphate  (cytosol)

39. Octaprenyl pyrophosphate synthase, EC 2.5.1.90
   Farnesyl diphosphate + 5 Isopentenyl diphosphate -> All-trans-Octaprenyl diphosphate + 5 Diphosphate  (cytosol)

40. Undecaprenyl diphosphate synthase, EC 2.5.1, 2.5.1.31, 2.5.1.
   Farnesyl diphosphate + 8 Isopentenyl diphosphate -> Undecaprenyl diphosphate + 8 Diphosphate  (cytosol)

41. GTP cyclohydrolase I, EC 3.5.4.16
   GTP C10H12N5O14P3 + H2O -> 2-Amino-4-hydroxy-6-(erythro-1,2,3-trihydroxypropyl)dihydropteridine triphosphate + Formate  (cytosol)

42. Dihydroneopterin triphosphate pyrophosphatase, EC 3.6.1.67
   2-Amino-4-hydroxy-6-(erythro-1,2,3-trihydroxypropyl)dihydropteridine triphosphate + H2O -> Dihydroneopterin monophosphate + H+ + Diphosphate  (cytosol)

43. GTP cyclohydrolase II (25drapp), EC 3.5.4.25
   GTP C10H12N5O14P3 + 3 H2O -> 2,5-Diamino-6-(ribosylamino)-4-(3H)-pyrimidinone 5'-phosphate + 2 H+ + Diphosphate + Formate  (cytosol)

44. Hydroxymethylpyrimidine kinase (ATP), EC 2.7.1.49
   4-Amino-5-hydroxymethyl-2-methylpyrimidine + ATP C10H12N5O13P3 -> ADP C10H12N5O10P2 + H+ + 4-Amino-2-methyl-5-phosphomethylpyrimidine  (cytosol)

45. Phosphomethylpyrimidine kinase, EC 2.7.4.7
   4-Amino-2-methyl-5-phosphomethylpyrimidine + ATP C10H12N5O13P3 -> ADP C10H12N5O10P2 + 2-Methyl-4-amino-5-hydroxymethylpyrimidine diphosphate  (cytosol)

46. Thiamine-phosphate diphosphorylase, EC 2.5.1.3
   2-Methyl-4-amino-5-hydroxymethylpyrimidine diphosphate + 4-Methyl-5-(2-phosphoethyl)-thiazole + H+ -> Thiamin monophosphate + Diphosphate  (cytosol)

47. 6-hydroxymethyl-dihydropterin pyrophosphokinase, EC 2.7.6.3
   6-hydroxymethyl dihydropterin + ATP C10H12N5O13P3 -> H+ + AMP C10H12N5O7P + 6-hydroxymethyl-dihydropterin pyrophosphate  (cytosol)

48. NAD diphosphatase (extracellular), EC 3.6.1.22, 3.6.1.9
   H2O + Nicotinamide adenine dinucleotide -> 2 H+ + AMP C10H12N5O7P + NMN C11H14N2O8P  (extraorganism)

49. NAD kinase, EC 2.7.1.23
   ATP C10H12N5O13P3 + Nicotinamide adenine dinucleotide -> ADP C10H12N5O10P2 + Nicotinamide adenine dinucleotide phosphate + H+  (cytosol)

50. NADP phosphatase, EC 3.1.3.-, 3.1.3.1, 3.1.3.2
   H2O + Nicotinamide adenine dinucleotide phosphate -> Phosphate + Nicotinamide adenine dinucleotide  (cytosol)

51. NAD synthase (nh3), EC 6.3.1.5, 6.3.5.1
   ATP C10H12N5O13P3 + Deamino-NAD+ + Ammonium -> H+ + Diphosphate + Nicotinamide adenine dinucleotide + AMP C10H12N5O7P  (cytosol)

52. Nicotinic acid mononucleotide pyrophosphorylase, EC 6.3.4.21
   ATP C10H12N5O13P3 + H2O + Nicotinate + 5-Phospho-alpha-D-ribose 1-diphosphate -> ADP C10H12N5O10P2 + Diphosphate + Phosphate + Nicotinate D-ribonucleotide  (cytosol)

53. Nicotinamide-nucleotide amidase, EC 3.5.1.42
   H2O + NMN C11H14N2O8P -> Ammonium + Nicotinate D-ribonucleotide  (cytosol)

54. NMN nucleosidase, EC 3.2.2.14
   H2O + NMN C11H14N2O8P -> H+ + Alpha-D-Ribose 5-phosphate + Nicotinamide  (cytosol)

55. Octaprenyl-hydroxybenzoate decarboxylase, EC 4.1.1.98
   3-Octaprenyl-4-hydroxybenzoate + H+ -> CO2 + 2-Octaprenylphenol  (cytosol)

56. 2-Octaprenylphenol hydroxylase
   2-Octaprenylphenol + 0.5 O2 -> 2-Octaprenyl-6-hydroxyphenol  (cytosol)

57. 2-octaprenyl-6-hydroxyphenol methylase, EC 2.1.1.222
   2-Octaprenyl-6-hydroxyphenol + S-Adenosyl-L-methionine -> H+ + 2-Octaprenyl-6-methoxyphenol + S-Adenosyl-L-homocysteine  (cytosol)

58. 2-octaprenyl-6-methoxyphenol hydroxylase
   2-Octaprenyl-6-methoxyphenol + 0.5 O2 -> 2-Octaprenyl-6-methoxy-1,4-benzoquinol  (cytosol)

59. 2-Octaprenyl-6-methoxy-benzoquinol methylase, EC 2.1.1.201
   2-Octaprenyl-6-methoxy-1,4-benzoquinol + S-Adenosyl-L-methionine -> H+ + 2-Octaprenyl-3-methyl-6-methoxy- 1,4-benzoquinol + S-Adenosyl-L-homocysteine  (cytosol)

60. 2-Octaprenyl-3-methyl-6-methoxy-1,4-benzoquinol hydroxylase
   2-Octaprenyl-3-methyl-6-methoxy- 1,4-benzoquinol + 0.5 O2 -> 2-Octaprenyl-3-methyl-5-hydroxy-6-methoxy-1,4-benzoquinol  (cytosol)

61. Porphobilinogen synthase, EC 4.2.1.24
   2 5-Amino-4-oxopentanoate -> H+ + 2 H2O + Porphobilinogen  (cytosol)

62. Pantetheine-phosphate adenylyltransferase, EC 2.7.7.3
   ATP C10H12N5O13P3 + H+ + Pantetheine 4'-phosphate -> Dephospho-CoA + Diphosphate  (cytosol)

63. Dephospho-CoA kinase, EC 2.7.1.24
   ATP C10H12N5O13P3 + Dephospho-CoA -> ADP C10H12N5O10P2 + H+ + Coenzyme A  (cytosol)

64. Pyridoxamine kinase, EC 2.7.1.35
   ATP C10H12N5O13P3 + Pyridoxamine -> Pyridoxamine 5'-phosphate + ADP C10H12N5O10P2 + H+  (cytosol)

65. Pyridoxal kinase, EC 2.7.1.35
   ATP C10H12N5O13P3 + Pyridoxal -> ADP C10H12N5O10P2 + H+ + Pyridoxal 5'-phosphate  (cytosol)

66. Alpha-ribazole 5-phosphate phosphatase, EC 3.1.3.73
   N1-(5-Phospho-alpha-D-ribosyl)-5,6-dimethylbenzimidazole + H2O -> N1-(alpha-D-ribosyl)-5,6-dimethylbenzimidazole + Phosphate  (cytosol)

67. (L-seryl)adenylate synthase
   ATP C10H12N5O13P3 + H+ + ser-L <-> L-seryl-AMP + Diphosphate  (cytosol)

68. Uroporphyrinogen-III synthase, EC 4.2.1.75
   Hydroxymethylbilane -> Uroporphyrinogen III + H2O  (cytosol)

69. Uroporphyrinogen methyltransferase, EC 2.1.1.107
   2 S-Adenosyl-L-methionine + Uroporphyrinogen III -> H+ + Dihydrosirohydrochlorin + 2 S-Adenosyl-L-homocysteine  (cytosol)

70. Sirohydrochlorin dehydrogenase (NAD), EC 1.3.1.76
   Dihydrosirohydrochlorin + Nicotinamide adenine dinucleotide -> H+ + Sirohydrochlorin + Nicotinamide adenine dinucleotide - reduced  (cytosol)

71. Sirohydrochlorin ferrochelatase, EC 4.99.1.4
   Fe2+ + Sirohydrochlorin -> 3 H+ + Siroheme C42H36FeN4O16  (cytosol)

72. Uroporphyrinogen decarboxylase (uroporphyrinogen III), EC 4.1.1.37
   4 H+ + Uroporphyrinogen III -> Coproporphyrinogen III + 4 CO2  (cytosol)

73. Coproporphyrinogen oxidase (O2 required), EC 1.3.3.3
   Coproporphyrinogen III + 2 H+ + O2 -> 2 CO2 + 2 H2O + Protoporphyrinogen IX  (cytosol)

74. Protoporphyrinogen oxidase (aerobic), EC 1.3.3.4
   1.5 O2 + Protoporphyrinogen IX -> 3 H2O + Protoporphyrin  (cytosol)

75. Ferrochelatase, EC 4.99.1.1
   Fe2+ + Protoporphyrin -> 2 H+ + Protoheme C34H30FeN4O4  (cytosol)